AGORA2 Bacillus cereus VDM053: Nucleotide salvage pathway
Organism: Bacillus cereus VDM053
4 reactions and 7 genes.

- Adenine + 5-Phospho-alpha-D-ribose 1-diphosphate → AMP + Diphosphate in the cytosol. Adenine Phosphoribosyltransferase (EC 2.4.2.7, 2.4.2.8), encoded by WP_000346222.1 or IKQ_RS23310.
- Guanine + 5-Phospho-alpha-D-ribose 1-diphosphate → GMP + Diphosphate in the cytosol. Guanine Phosphoribosyltransferase (EC 2.4.2.22, 2.4.2.7, 2.4.2.8), encoded by IKQ_RS25370 or IKQ_RS30850.
- Hypoxanthine + 5-Phospho-alpha-D-ribose 1-diphosphate → IMP + Diphosphate in the cytosol. Hypoxanthine Phosphoribosyltransferase (Hypoxanthine) (EC 2.4.2.8), encoded by IKQ_RS30850 or IKQ_RS25370.
- 5-Phospho-alpha-D-ribose 1-diphosphate + uracil → Diphosphate + UMP in the cytosol. uracil phosphoribosyltransferase (EC 2.4.2.9), encoded by IKQ_RS20740 and (IKQ_RS29700 or IKQ_RS20740 or WP_000517536.1).